AGORA2 Escherichia coli 178900: Geraniol degradation
Organism: Escherichia coli 178900
4 reactions and 8 genes.

1. geranyl-diphosphate diphosphate-lyase [(3R)-linalool-forming]
   Geranyl diphosphate + Water ⇌ (3R)-Linalool + Diphosphate  (cytosol)
   Genes: WP_000424181.1 or EC178900_RS07250

2. geranial:NAD+ oxidoreductase
   Water + Nicotinamide adenine dinucleotide + trans-Citral ⇌ Geranic acid + 2 proton + Nicotinamide adenine dinucleotide - reduced  (cytosol)
   Genes: EC178900_RS20655 or WP_000799956.1

3. 3-hydroxy-5-methylhex-4-enoyl-CoA:NAD+ oxidoreductase
   3-Hydroxy-5-methylhex-4-enoyl-CoA + Nicotinamide adenine dinucleotide ⇌ 5-Methyl-3-oxo-4-hexenoyl-CoA + proton + Nicotinamide adenine dinucleotide - reduced  (cytosol)
   Genes: EC178900_RS14915 or EC178900_RS22870

4. 3-hydroxy-3-(4-methylpent-3-en-1-yl)glutaryl-CoA acetate-lyase
   3-Hydroxy-3-(4-methylpent-3-en-1-yl)glutaryl-CoA ⇌ 7-Methyl-3-oxo-6-octenoyl-CoA + Acetate  (cytosol)
   Genes: EC178900_RS19585 or WP_001384233.1

Genes: WP_000424181.1, EC178900_RS07250, EC178900_RS20655, WP_000799956.1, EC178900_RS14915, EC178900_RS22870, EC178900_RS19585, WP_001384233.1